iMF721 4 April 2014 (combogenomics/SyntheticMicrobialLoop): Phenylalanine, tyrosine and tryptophan biosynthesis
Organism: an organism or community that the file does not name
18 reactions and 16 genes.
The model file names no subsystems; reactions are grouped by the subsystem or pathway that their identifiers have in BiGG, VMH, KEGG or MetaCyc, so a group may be only a fragment of its pathway.

1. Phosphoenolpyruvate:D-erythrose-4-phosphate, EC 4.1.2.15
   H2O + Phosphoenolpyruvate + D-Erythrose4-phosphate -> Phosphate_HO4P + H+ + DAHP  (cytosol)
   Genes: PSHAb0559

2. Phosphoenolpyruvate:3-phosphoshikimate, EC 2.5.1.19
   Phosphoenolpyruvate + 3-phosphoshikimate <-> Phosphate_HO4P + H+ + 5-O--1-Carboxyvinyl-3-phosphoshikimate  (cytosol)
   Genes: PSHAa1423

3. 5-O-(1-Carboxyvinyl)-3-phosphoshikimate phosphate-lyase, EC 4.2.3.5
   5-O--1-Carboxyvinyl-3-phosphoshikimate -> Phosphate_HO4P + H+ + Chorismate  (cytosol)
   Genes: PSHAa0983

4. Chorismate pyruvate-lyase (amino-accepting), EC 4.1.3.27
   L-Glutamine + Chorismate -> Pyruvate + L-Glutamate + H+ + Anthranilate  (cytosol)
   Genes: PSHAa1293 and PSHAa1292

5. N-(5-Phospho-D-ribosyl)anthranilate:pyrophosphate, EC 2.4.2.18
   PPi + N-5-phosphoribosyl-anthranilate <-> Anthranilate + PRPP  (cytosol)
   Genes: PSHAa1291

6. Chorismate pyruvate-lyase (amino-accepting), EC 4.1.3.27
   NH3 + Chorismate -> H2O + Pyruvate + H+ + Anthranilate  (cytosol)
   Genes: PSHAa1293 and PSHAa1292

7. Chorismate pyruvatemutase, EC 5.4.99.5
   Chorismate <-> Prephenate  (cytosol)
   Genes: AUTOCOMPLETION

8. Prephenate:NADP+ oxidoreductase(decarboxylating), EC 1.3.1.13
   NADP + Prephenate -> NADPH + CO2 + p-hydroxyphenylpyruvate  (cytosol)
   Genes: PSHAa0949

9. Prephenate hydro-lyase (decarboxylating), EC 4.2.1.91
   H+ + Prephenate -> H2O + CO2 + Phenylpyruvate  (cytosol)
   Genes: PSHAa0950

10. Prephenate:NAD+ oxidoreductase(decarboxylating), EC 1.3.1.43
   NAD + Prephenate -> NADH + CO2 + p-hydroxyphenylpyruvate  (cytosol)
   Genes: PSHAa0949

11. 2-Dehydro-3-deoxy-D-arabino-heptonate 7-phosphate phosphate-lyase, EC 4.2.3.4
   DAHP -> Phosphate_HO4P + H+ + 5-Dehydroquinate  (cytosol)
   Genes: PSHAa2714

12. 3-Dehydroquinate hydro-lyase, EC 4.2.1.10
   5-Dehydroquinate <-> H2O + 3-Dehydroshikimate  (cytosol)
   Genes: PSHAa0264

13. Shikimate:NADP+ 5-oxidoreductase, EC 1.1.1.282
   NADP + Shikimate <-> NADPH + H+ + 3-Dehydroshikimate  (cytosol)
   Genes: PSHAa0031

14. ATP:shikimate 3-phosphotransferase, EC 2.7.1.71
   ATP + Shikimate -> ADP + 3-phosphoshikimate  (cytosol)
   Genes: PSHAa2715

15. N-(5-Phospho-beta-D-ribosyl)anthranilate ketol-isomerase, EC 5.3.1.24
   N-5-phosphoribosyl-anthranilate <-> 1-(2-carboxyphenylamino)-1-deoxyribulose 5-phosphate  (cytosol)
   Genes: PSHAa1290

16. 1-(2-Carboxyphenylamino)-1-deoxy-D-ribulose-5-phosphate, EC 4.1.1.48
   H+ + 1-(2-carboxyphenylamino)-1-deoxyribulose 5-phosphate -> H2O + CO2 + Indoleglycerol phosphate  (cytosol)
   Genes: PSHAa1290

17. (1S,2R)-1-C-(indol-3-yl)glycerol 3-phosphate, EC 4.2.1.20
   Indoleglycerol phosphate <-> Glyceraldehyde3-phosphate + indol  (cytosol)
   Genes: PSHAa1289 and PSHAa1288

18. L-Serine hydro-lyase (adding indoleglycerol-phosphate), EC 4.2.1.122, 4.2.1.20
   L-Serine + indol <-> H2O + L-Tryptophan  (cytosol)
   Genes: PSHAa1289 and PSHAa1288